One subsystem of AGORA 1.03 Bacteroides ovatus SD CC 2a, a genome-scale metabolic model of Bacteroides ovatus SD CC 2a: 26 reactions and 37 genes.

1. 6-phospho-beta-glucosidase, EC 3.2.1.86
   H2O + Salicin 6-phosphate => 2-(Hydroxymethyl)phenol + D-Glucose 6-phosphate  (cytosol)

2. alpha-D-Glucose 6-phosphate ketol-isomerase, EC 5.1.3.15, 5.3.1.9
   D-Glucose 6-phosphate <=> beta-D-glucose 6-phosphate  (cytosol)
   Genes: 702444.3.peg.1037

3. beta-D-Glucose 6-phosphate ketol-isomerase, EC 5.3.1.9
   beta-D-glucose 6-phosphate <=> D-Fructose 6-phosphate  (cytosol)
   Genes: 702444.3.peg.1037

4. Phosphofructokinase, EC 2.7.1.11
   ATP + D-Fructose 6-phosphate => ADP + D-Fructose 1,6-bisphosphate + H+  (cytosol)
   Genes: 702444.3.peg.3156 or 702444.3.peg.3406 or 702444.3.peg.932

5. Fructose-Bisphosphate Aldolase, EC 4.1.2.13
   D-Fructose 1,6-bisphosphate <=> Dihydroxyacetone phosphate + Glyceraldehyde 3-phosphate  (cytosol)
   Genes: 702444.3.peg.164 or 702444.3.peg.1828 or 702444.3.peg.936

6. Triose-Phosphate Isomerase, EC 5.3.1.1
   Dihydroxyacetone phosphate <=> Glyceraldehyde 3-phosphate  (cytosol)
   Genes: 702444.3.peg.3108 or 702444.3.peg.3109

7. Glyceraldehyde-3-Phosphate Dehydrogenase, EC 1.2.1.12, 1.2.1.59
   Glyceraldehyde 3-phosphate + NAD+ + phosphate <=> 3-Phospho-D-glyceroyl phosphate + H+ + NADH  (cytosol)
   Genes: 702444.3.peg.3821

8. Phosphoglycerate Kinase, EC 2.7.2.3
   3-Phospho-D-glycerate + ATP <=> 3-Phospho-D-glyceroyl phosphate + ADP  (cytosol)
   Genes: 702444.3.peg.1846

9. Fructose-Bisphosphatase, EC 3.1.3.11
   D-Fructose 1,6-bisphosphate + H2O => D-Fructose 6-phosphate + phosphate  (cytosol)
   Genes: 702444.3.peg.4003

10. Pyrophosphate--fructose 6-phosphate 1-phosphotransferase, beta subunit (EC 2.7.1.90)
   D-Fructose 6-phosphate + Diphosphate => D-Fructose 1,6-bisphosphate + H+ + phosphate  (cytosol)
   Genes: 702444.3.peg.2580

11. Glucose-6-Phosphate Isomerase, EC 5.3.1.9
   D-Glucose 6-phosphate <=> D-Fructose 6-phosphate  (cytosol)
   Genes: 702444.3.peg.1037

12. phosphoglucomutase
   beta D-Glucose 1-phosphate <=> beta-D-glucose 6-phosphate  (cytosol)
   Genes: 702444.3.peg.1040

13. Phosphoglucomutase, EC 5.4.2.2, 5.4.2.5, 5.4.2.8
   D-Glucose 1-phosphate <=> D-Glucose 6-phosphate  (cytosol)
   Genes: 702444.3.peg.3279

14. Acetyl Coenzyme A Synthetase, EC 6.2.1.1
   acetate + ATP + CoA => Acetyl-CoA + AMP + Diphosphate  (cytosol)
   Genes: 702444.3.peg.4415

15. pyruvate dehydrogenase (dihydrolipoamide) reversible, EC 2.3.1.12, 2.3.1.168
   S-Acetyldihydrolipoamide + CoA <=> Acetyl-CoA + dihydrolipoamide  (cytosol)
   Genes: 702444.3.peg.2576

16. pyruvate dehydrogenase (dihydrolipoamide dehydrogenase)
   dihydrolipoamide + NAD+ => H+ + lipoamide + NADH  (cytosol)
   Genes: (702444.3.peg.1909 and 702444.3.peg.2578) or (702444.3.peg.334 and 702444.3.peg.945)

17. pyruvate dehydrogenase (lipoamide), EC 1.2.4.1
   H+ + lipoamide + pyruvate => S-Acetyldihydrolipoamide + CO2  (cytosol)

18. alcohol dehydrogenase (ethanol), EC 1.1.1.1, 1.1.1.71
   ethanol + NAD+ <=> acetaldehyde + H+ + NADH  (cytosol)
   Genes: 702444.3.peg.1658 or 702444.3.peg.3826

19. Enolase, EC 4.2.1.11
   D-Glycerate 2-phosphate <=> H2O + Phosphoenolpyruvate  (cytosol)
   Genes: 702444.3.peg.4080

20. Pyruvate Kinase, EC 2.7.1.40
   ADP + H+ + Phosphoenolpyruvate => ATP + pyruvate  (cytosol)
   Genes: 702444.3.peg.4662

21. Pyruvate,phosphate dikinase., EC 2.7.9.1
   ATP + phosphate + pyruvate => AMP + H+ + Phosphoenolpyruvate + Diphosphate  (cytosol)
   Genes: 702444.3.peg.651

22. aldose 1-epimerase (glucose), reversible
   beta D-glucose <=> D-glucose  (cytosol)
   Genes: (702444.3.peg.1735 and 702444.3.peg.306) or 702444.3.peg.1741

23. Hexokinase (D-Glucose:ATP), EC 2.7.1.1, 2.7.1.2
   ATP + D-glucose => ADP + D-Glucose 6-phosphate + H+  (cytosol)
   Genes: 702444.3.peg.1072 or 702444.3.peg.2613 or 702444.3.peg.4142 or 702444.3.peg.434 or 702444.3.peg.4345

24. ATPD-glucose 6-phosphotransferase
   ATP + beta D-glucose => ADP + beta-D-glucose 6-phosphate + H+  (cytosol)
   Genes: 702444.3.peg.1072 or 702444.3.peg.2613 or (702444.3.peg.4142 and 702444.3.peg.434 and 702444.3.peg.4345)

25. Phosphofructokinase, EC 2.7.1.11, 2.7.1.144, 2.7.1.56
   ATP + D-Tagatose 6-phosphate => ADP + H+ + D-Tagatose 1,6-biphosphate  (cytosol)
   Genes: 702444.3.peg.3156 or 702444.3.peg.3406 or 702444.3.peg.932

26. Phosphoglycerate Mutase, EC 5.4.2.1, 5.4.2.11, 5.4.2.12
   D-Glycerate 2-phosphate <=> 3-Phospho-D-glycerate  (cytosol)
   Genes: 702444.3.peg.165 or 702444.3.peg.3042 or 702444.3.peg.935

Subsystem: Glycolysis/gluconeogenesis